Cardiolipin Biosynthesis CL(22:5(7Z,10Z,13Z,16Z,19Z)/22:5(7Z,10Z,13Z,16Z,19Z)/18:4(6Z,9Z,12Z,15Z)/18:1(9Z)) (SMP0342262)

Organism: Mus musculus
Category: Metabolite Pathway / Metabolic

Description:
Cardiolipin (CL) is an important component of the inner mitochondrial membrane where it constitutes about 20% of the total lipid composition. It is essential for the optimal function of numerous enzymes that are involved in mitochondrial energy metabolism (Wikipedia). Cardiolipin biosynthesis occurs mainly in the mitochondria, but there also exists an alternative synthesis route for CDP-diacylglycerol that takes place in the endoplasmic reticulum. This second route may supplement this pathway. All membrane-localized enzymes are coloured dark green in the image. First, dihydroxyacetone phosphate (or glycerone phosphate) from glycolysis is used by the cytosolic enzyme glycerol-3-phosphate dehydrogenase [NAD(+)] to synthesize sn-glycerol 3-phosphate. Second, the mitochondrial outer membrane enzyme glycerol-3-phosphate acyltransferase esterifies an acyl-group to the sn-1 position of sn-glycerol 3-phosphate to form 1-acyl-sn-glycerol 3-phosphate (lysophosphatidic acid or LPA). Third, the enzyme 1-acyl-sn-glycerol-3-phosphate acyltransferase converts LPA into phosphatidic acid (PA or 1,2-diacyl-sn-glycerol 3-phosphate) by esterifying an acyl-group to the sn-2 position of the glycerol backbone. PA is then transferred to the inner mitochondrial membrane to continue cardiolipin synthesis. Fourth, magnesium-dependent phosphatidate cytidylyltransferase catalyzes the conversion of PA into CDP-diacylglycerol. Fifth, CDP-diacylglycerol--glycerol-3-phosphate 3-phosphatidyltransferase synthesizes phosphatidylglycerophosphate (PGP). Sixth, phosphatidylglycerophosphatase and protein-tyrosine phosphatase dephosphorylates PGP to form phosphatidylglycerol (PG). Last, cardiolipin synthase catalyzes the synthesis of cardiolipin by transferring a phosphatidyl group from a second CDP-diacylglycerol to PG. It requires a divalent metal cation cofactor.

References:
PMID 3027100, PMID 3755721, PMID 3015943, PMID 1721057, PMID 16682971, PMID 16141072